One subsystem of 518636.100 (emmamglass/ProbioticsAndWomensHealth), a genome-scale metabolic model of [Clostridium] asparagiforme DSM 15981: 4 reactions and 1 gene.
The model file names no subsystems; reactions are grouped by the subsystem or pathway that their identifiers have in BiGG, VMH, KEGG or MetaCyc, so a group may be only a fragment of its pathway.

1. (-)-Limonene,NADPH:oxygen oxidoreductase (6-hydroxylating), EC 1.14.13.48
   Limonene + NADPH + O2 + H+ → (-)-trans-Carveol + H2O + NADP  (cytosol)
   Genes: ag:AAC25032

2. Carveol Dehydrogenase, EC 1.1.1.243
   NADP + (-)-trans-Carveol ⇌ Carvol + NADPH + H+  (cytosol)
   Genes: ag:AAC25032

3. (-)-Limonene,NADPH:oxygen oxidoreductase (7-hydroxylating), EC 1.14.13.49
   NADPH + O2 + H+ + Limonene → Perillyl alcohol + H2O + NADP  (cytosol)
   Genes: ag:AAC25032

4. Geranyl-Diphosphate Diphosphate-Lyase [Cyclizing, (-)-Endo-Fenchol-Forming], EC 4.2.3.10
   H2O + Geranyldiphosphate ⇌ Fenchyl alcohol + PPi + H+  (cytosol)

Subsystem: Monoterpenoid biosynthesis